1302.83 (emmamglass/PATHGENN): Cysteine and methionine metabolism
Organism: Streptococcus gordonii
24 reactions and 27 genes.
The model file names no subsystems; reactions are grouped by the subsystem or pathway that their identifiers have in BiGG, VMH, KEGG or MetaCyc, so a group may be only a fragment of its pathway.
Gene identifiers with a prefix, such as sgo:SGO_0020, appear to be sequence matches in KEGG and can belong to other species.

1. L-Serine hydro-lyase (deaminating) (rxn00426_c), EC 4.3.1.17
   L-Serine ⇌ Dehydroalanine + H2O  (cytosol)
   Genes: sgo:SGO_0020 or sgo:SGO_0019

2. 3-Mercaptolactate:NAD+ oxidoreductase (rxn02228_c), EC 1.1.1.27
   3-Mercaptolactate + NAD ⇌ Mercaptopyruvate + NADH + H+  (cytosol)
   Genes: soi:I872_04835 or sgo:SGO_1369

3. 3-Mercaptopyruvate:cyanide sulfurtransferase (rxn02229_c), EC 2.8.1.2
   Sulfite + Mercaptopyruvate ⇌ Pyruvate + H2S2O3  (cytosol)
   Genes: frc:KX01_414

4. L-Cystine L-Cysteine-Lyase (Deaminating) (rxn01735_c), EC 4.4.1.1, 4.4.1.8
   L-Cystine + H2O ⇌ Thiocysteine + NH3 + Pyruvate  (cytosol)
   Genes: fia:NA23_01565 or sgo:SGO_1635

5. Homoserine O-Succinyltransferase (rxn33981_c), EC 2.3.1.46
   Succinyl-CoA + L-Homoserine → O-Succinyl-L-homoserine + CoA  (cytosol)
   Genes: sgo:SGO_1002

6. METBALT-RXN (rxn27994_c), EC 2.5.1.48, 4.3.1.-
   H2O + O-Succinyl-L-homoserine → NH3 + Succinate + H+ + 2-Oxobutyrate  (cytosol)
   Genes: sgo:SGO_1636

7. O-Succinylhomoserine (Thiol)-Lyase (rxn28045_c), EC 2.5.1.48, 4.2.99.9
   L-Cysteine + O-Succinyl-L-homoserine → Succinate + H+ + (2R)-2-azaniumyl-4-{[(2R)-2-azaniumyl-2-carboxylatoethyl]sulfanyl}butanoate  (cytosol)
   Genes: sgo:SGO_1636

8. Beta-cystathionase (rxn30634_c), EC 4.4.1.8
   (2R)-2-azaniumyl-4-{[(2R)-2-azaniumyl-2-carboxylatoethyl]sulfanyl}butanoate + H2O → NH3 + Pyruvate + Homocysteine  (cytosol)
   Genes: fia:NA23_01565 or sgo:SGO_1635

9. 5-Methyltetrahydrofolate:L-homocysteine S-methyltransferase (rxn35345_c), EC 2.1.1.13
   5-Methyltetrahydrofolate + Homocysteine ⇌ L-Methionine + Tetrahydrofolate  (cytosol)
   Genes: daa:AKL17_2636

10. Methionine Adenosyltransferase (rxn28979_c), EC 2.5.1.6
   H2O + ATP + L-Methionine → Phosphate + PPi + S-Adenosyl-L-methionine + H+  (cytosol)
   Genes: sgo:SGO_0987

11. DNA (cytosine-5-)-methyltransferase (rxn35283_c), EC 2.1.1.37
   S-Adenosyl-L-methionine + DNA cytosine ⇌ S-Adenosyl-homocysteine + DNA 5-methylcytosine + H+  (cytosol)
   Genes: dsw:QR90_05065 or nmd:NMBG2136_0292

12. S-Adenosyl-L-homocysteine homocysteinylribohydrolase (rxn00143_c), EC 3.2.2.9
   H2O + S-Adenosyl-homocysteine ⇌ S-Ribosylhomocysteine + Adenine  (cytosol)
   Genes: sgo:SGO_1466 or bbe:BBR47_41630

13. 5'-methylthioadenosine nucleosidase (rxn30734_c), EC 3.2.2.16, 3.2.2.9
   5-Methylthioadenosine + H2O ⇌ 5-Methylthio-D-ribose + Adenine  (cytosol)
   Genes: sgo:SGO_1466 or bbe:BBR47_41630

14. S-Methyl-5'-Thioadenosine:Phosphate S-Methyl-5-Thio-Alpha-D-Ribosyl-Transferase (rxn01022_c), EC 2.4.2.28
   methylthioribose-1-phosphate + Adenine → Phosphate + 5-Methylthioadenosine  (cytosol)
   Genes: thef:E1B22_09150

15. S-(5-deoxy-D-ribos-5-yl)-L-homocysteine homocysteine-lyase[(4S)-4,5-dihydroxypentan-2,3-dione-forming] (rxn14169_c), EC 4.4.1.21
   S-Ribosylhomocysteine → N-(3-Oxododecanoyl)homoserine lactone + Homocysteine  (cytosol)
   Genes: sgo:SGO_0592

16. 5-Methyltetrahydropteroyltriglutamate---Homocysteine S-Methyltransferase (rxn35284_c), EC 2.1.1.14
   Homocysteine + 5-Methyltetrahydropteroyltri-L-glutamate → L-Methionine + Tetrahydropteroyltri-L-glutamate  (cytosol)
   Genes: sgo:SGO_0310 or sgo:SGO_0747

17. L-methionine:oxidized-thioredoxin S-oxidoreductase (rxn06077_c), EC 1.8.4.13, 1.8.4.14
   H2O + L-Methionine + trdox ⇌ L-Methionine S-oxide + trdrd  (cytosol)
   Genes: sgo:SGO_0900

18. 2-keto-4-methylthiobutyrate transamination (rxn32249_c), EC 2.6.1.5, 2.6.1.57
   4-methylthio 2-oxobutyrate + L-Glutamate ⇌ 2-Oxoglutarate + L-Methionine  (cytosol)
   Genes: mdv:C5Q96_00430

19. Acetyl-CoA:L-homoserine O-acetyltransferase (rxn01303_c), EC 2.3.1.31
   Acetyl-CoA + L-Homoserine → CoA + O-Acetyl-L-homoserine  (cytosol)
   Genes: sgo:SGO_1002

20. O-Acetyl-L-Homoserine:Hydrogen Sulfide S-(3-Amino-3-Carboxypropyl)Transferase (rxn35281_c), EC 2.5.1.49, 4.2.99.10
   H2S + O-Acetyl-L-homoserine → Homocysteine + Acetate  (cytosol)
   Genes: mgy:MGMSRv2__0393 or ssa:SSA_0855

21. O-Acetyl-L-Homoserine Succinate-Lyase (Adding Cysteine) (rxn33298_c), EC 2.5.1.48
   L-Cysteine + O-Acetyl-L-homoserine → Acetate + H+ + Cystathionine  (cytosol)
   Genes: sgo:SGO_1636

22. Serine Acetyltransferase (rxn27109_c), EC 2.3.1.30
   Acetyl-CoA + L-Serine ⇌ CoA + O-Acetyl-L-serine  (cytosol)
   Genes: mpl:Mpal_1220 or ssa:SSA_2048

23. Cysteine Synthase (rxn32343_c), EC 2.5.1.47, 2.5.1.65
   H2S + O-Acetyl-L-serine → Acetate + L-Cysteine  (cytosol)
   Genes: bph:Bphy_7479 or sgo:SGO_0606

24. L-Cysteine Hydrogen-Sulfide-Lyase (Deaminating; Pyruvate-Forming) (rxn33352_c), EC 4.1.99.1, 4.4.1.1, 4.4.1.28
   H2O + L-Cysteine → NH3 + Pyruvate + H+ + H2S  (cytosol)
   Genes: fia:NA23_01565 or sgo:SGO_1635